# Dimethyl Sulfoxide Electron Transfer (SMP0465184)

Organism: Sutterella parvirubra YIT 11816
Category: Metabolite Pathway / Metabolic
Propagated by homology from SMP0001906

## Description
The pathway can start in various spots. First step in this case starts with NADH interacting with a menaquinone oxidoreductase resulting in the release of a NADH and a hydrogen Ion, at the same time in the inner membrane a menaquinone interacts with 2 electrons and 2 hydrogen ions thus releasing a menaquinol. This allows for 4 hydrogen ions to be transferred from the cytosol to the periplasmic space. The menaquinol then interacts with a dimethyl sulfoxide reductase resulting in the release of 2 hydrogen ion and 2 electrons. At the same time dimethyl sulfoxide and 2 hydrogen ions interact with the enzyme resulting in the release of a dimethyl sulfide and a water molecule, this reaction happening in the periplasmic space. The second set of reactions starts with a hydrogen interacting with a menaquinone oxidoreductase resulting in the release of two electrons being released into the inner membrane which then react with with 2 hydrogen ion and a menaquinone to produce a menaquinol. This menaquinol then reacts with a trimethylamine N-oxide reductase following the same steps as mentioned before. The third set of reactions starts with with formate interacting with a formate dehydrogenase-O resulting in a release of carbon dioxide and a hydrogen ion, this releases 2 electrons that interact with a menaquinone and two hydrogen ions. This releases a menaquinol which then reacts with a trimethylamine N-oxide reductase following the same steps as mentioned before